A KEGG organism pathway
Organism: Moraxella sp. DOX410 (Prokaryotes > Bacteria > other Gammaproteobacteria > Moraxella)
Projected from a reference pathway through KEGG orthologs, so not all of it need apply to this organism.
Only part of this genome's gene assignments is listed here.

Reaction sequence 1 (genes listed for only part of it):
1. 5-Phospho-alpha-D-ribose 1-diphosphate <=> 1-(5-Phospho-D-ribosyl)-ATP. 1-(5-Phospho-D-ribosyl)-ATP + Diphosphate <=> ATP + 5-Phospho-alpha-D-ribose 1-diphosphate (R01071, EC 2.4.2.17). Catalysed by ATP phosphoribosyltransferase: hisG (RNZ41_02455).
2. 1-(5-Phospho-D-ribosyl)-ATP => Phosphoribosyl-AMP. 1-(5-Phospho-D-ribosyl)-ATP + H2O <=> Phosphoribosyl-AMP + Diphosphate (R04035, EC 3.6.1.31). Catalysed by phosphoribosyl-AMP cyclohydrolase / phosphoribosyl-ATP pyrophosphohydrolase: hisI (RNZ41_09585).
3. Phosphoribosyl-AMP => 5-(5-Phospho-D-ribosylaminoformimino)-1-(5-phosphoribosyl)-imidazole-4-carboxamide. Phosphoribosyl-AMP + H2O <=> 5-(5-Phospho-D-ribosylaminoformimino)-1-(5-phosphoribosyl)-imidazole-4-carboxamide (R04037, EC 3.5.4.19). Catalysed by phosphoribosyl-AMP cyclohydrolase / phosphoribosyl-ATP pyrophosphohydrolase: hisI.
4. 5-(5-Phospho-D-ribosylaminoformimino)-1-(5-phosphoribosyl)-imidazole-4-carboxamide <=> N-(5'-Phospho-D-1'-ribulosylformimino)-5-amino-1-(5''-phospho-D-ribosyl)-4-imidazolecarboxamide (R04640, EC 5.3.1.16). Catalysed by phosphoribosylformimino-5-aminoimidazole carboxamide ribotide isomerase: hisA (RNZ41_00640).
5. N-(5'-Phospho-D-1'-ribulosylformimino)-5-amino-1-(5''-phospho-D-ribosyl)-4-imidazolecarboxamide => D-erythro-1-(Imidazol-4-yl)glycerol 3-phosphate. N-(5'-Phospho-D-1'-ribulosylformimino)-5-amino-1-(5''-phospho-D-ribosyl)-4-imidazolecarboxamide + L-Glutamine <=> D-erythro-1-(Imidazol-4-yl)glycerol 3-phosphate + 1-(5'-Phosphoribosyl)-5-amino-4-imidazolecarboxamide + L-Glutamate (R04558, EC 4.3.2.10). Catalysed by imidazole glycerol-phosphate synthase subunit HisF: hisF (RNZ41_00760); imidazole glycerol-phosphate synthase subunit HisH: hisH (RNZ41_10455).
6. D-erythro-1-(Imidazol-4-yl)glycerol 3-phosphate => 3-(Imidazol-4-yl)-2-oxopropyl phosphate. D-erythro-1-(Imidazol-4-yl)glycerol 3-phosphate <=> 3-(Imidazol-4-yl)-2-oxopropyl phosphate + H2O (R03457, EC 4.2.1.19). Catalysed by imidazoleglycerol-phosphate dehydratase: hisB (RNZ41_10660).
7. 3-(Imidazol-4-yl)-2-oxopropyl phosphate <=> L-Histidinol phosphate. L-Histidinol phosphate + 2-Oxoglutarate <=> 3-(Imidazol-4-yl)-2-oxopropyl phosphate + L-Glutamate (R03243, EC 2.6.1.9). Catalysed by histidinol-phosphate aminotransferase: hisC (RNZ41_03040), hisC (RNZ41_05490).
8. L-Histidinol phosphate => L-Histidinol. Reaction R03013.
9. L-Histidinol => L-Histidinal. L-Histidinol + NAD+ <=> L-Histidinal + NADH + H+ (R03012, EC 1.1.1.23). Catalysed by histidinol dehydrogenase: hisD (RNZ41_02465).
10. L-Histidinal => L-Histidine. L-Histidinal + H2O + NAD+ <=> L-Histidine + NADH + H+ (R01163, EC 1.1.1.23). Catalysed by histidinol dehydrogenase: hisD.

Further reactions:
  L-Glutamate + L-Cysteine => gamma-L-Glutamyl-L-cysteine. ATP + L-Glutamate + L-Cysteine <=> ADP + Orthophosphate + gamma-L-Glutamyl-L-cysteine (R00894, EC 6.3.2.2). Catalysed by glutamate---cysteine ligase: gshA (RNZ41_10700).

Name of this pathway: Histidine metabolism - Moraxella sp. DOX410
KEGG pathway mow00340
Class: Metabolism > Amino acid metabolism

Modules complete in this genome:
  Histidine biosynthesis, PRPP => histidine (M00026)
